Taurine and hypotaurine metabolism - Escherichia coli LF82
KEGG pathway elf00430
Organism: Escherichia coli LF82 (Prokaryotes > Bacteria > Enterobacteria > Escherichia)
Projected from a reference pathway through KEGG orthologs, so not all of it need apply to this organism.
Class: Metabolism > Metabolism of other amino acids

Phosphate acetyltransferase-acetate kinase pathway, acetyl-CoA => acetate (module M00579, complete in this genome)
(1) Acetyl-CoA <=> Acetyl phosphate. Acetyl-CoA + Orthophosphate <=> CoA + Acetyl phosphate (R00230, EC 2.3.1.8). Catalysed by phosphate acetyltransferase: pta (LF82_1763).
(2) Acetyl phosphate <=> Acetate. ATP + Acetate <=> ADP + Acetyl phosphate (R00315, EC 2.7.2.1). Catalysed by acetate kinase: ackA (LF82_0017).

Further reactions
- L-Cysteate => Taurine. L-Cysteate <=> Taurine + CO2 (R01682, EC 4.1.1.15). Catalysed by glutamate decarboxylase: gadB (LF82_0786), gadA (LF82_0785).
- Taurine => 5-L-Glutamyl-taurine. (5-L-Glutamyl)-peptide + Taurine <=> Peptide + 5-L-Glutamyl-taurine (R01687, EC 2.3.2.2). Catalysed by gamma-glutamyltranspeptidase / glutathione hydrolase: ggt (LF82_0824).
- Taurine => Aminoacetaldehyde + Sulfite. Taurine + 2-Oxoglutarate + Oxygen <=> Sulfite + Aminoacetaldehyde + Succinate + CO2 (R05320, EC 1.14.11.17). Catalysed by taurine dioxygenase: tauD (LF82_2228).
- 3-Sulfino-L-alanine => Hypotaurine. 3-Sulfino-L-alanine <=> Hypotaurine + CO2 (R02466, EC 4.1.1.15). Catalysed by glutamate decarboxylase: gadB, gadA.

Modules complete in this genome
- Phosphate acetyltransferase-acetate kinase pathway, acetyl-CoA => acetate (M00579)
